One subsystem of EMBL GEMs Propionibacterium acnes KPA171202, a genome-scale metabolic model of Propionibacterium acnes KPA171202: 113 reactions and 54 genes.
The model file names no subsystems; reactions are grouped by the subsystem or pathway that their identifiers have in BiGG, VMH, KEGG or MetaCyc, so a group may be only a fragment of its pathway.

- 1,2-Diacyl-sn-glycerol (didodecanoyl, n-C12:0) [periplasm] -> 1,2-Diacyl-sn-glycerol (didodecanoyl, n-C12:0) [cytosol]. 1,2 diacylglycerol transport via flipping (periplasm to cytoplasm, n-C12:0), no gene assigned.
- 1,2-Diacyl-sn-glycerol (ditetradecanoyl, n-C14:0) [periplasm] -> 1,2-Diacyl-sn-glycerol (ditetradecanoyl, n-C14:0) [cytosol]. 1,2 diacylglycerol transport via flipping (periplasm to cytoplasm, n-C14:0), no gene assigned.
- 2-Acyl-sn-glycero-3-phosphoethanolamine (n-C12:0) [periplasm] -> 2-Acyl-sn-glycero-3-phosphoethanolamine (n-C12:0) [cytosol]. 2-Acyl-sn-glycero-3-phosphoethanolamine (n-C12:0) transporter via facilitated diffusion (periplasm), no gene assigned.
- 2-Acyl-sn-glycero-3-phosphoethanolamine (n-C14:0) [periplasm] -> 2-Acyl-sn-glycero-3-phosphoethanolamine (n-C14:0) [cytosol]. 2-Acyl-sn-glycero-3-phosphoethanolamine (n-C14:0) transporter via facilitated diffusion (periplasm), no gene assigned.
- 2-Acyl-sn-glycero-3-phosphoethanolamine (n-C14:1) [periplasm] -> 2-Acyl-sn-glycero-3-phosphoethanolamine (n-C14:1) [cytosol]. 2-Acyl-sn-glycero-3-phosphoethanolamine (n-C14:1) transporter via facilitated diffusion (periplasm), no gene assigned.
- 2-Acyl-sn-glycero-3-phosphoethanolamine (n-C16:0) [periplasm] -> 2-Acyl-sn-glycero-3-phosphoethanolamine (n-C16:0) [cytosol]. 2-Acyl-sn-glycero-3-phosphoethanolamine (n-C16:0) transporter via facilitated diffusion (periplasm), no gene assigned.
- 2-Acyl-sn-glycero-3-phosphoethanolamine (n-C16:1) [periplasm] -> 2-Acyl-sn-glycero-3-phosphoethanolamine (n-C16:1) [cytosol]. 2-Acyl-sn-glycero-3-phosphoethanolamine (n-C16:1) transporter via facilitated diffusion (periplasm), no gene assigned.
- 2-Acyl-sn-glycero-3-phosphoethanolamine (n-C18:0) [periplasm] -> 2-Acyl-sn-glycero-3-phosphoethanolamine (n-C18:0) [cytosol]. 2-Acyl-sn-glycero-3-phosphoethanolamine (n-C18:0) transporter via facilitated diffusion (periplasm), no gene assigned.
- 2-Acyl-sn-glycero-3-phosphoethanolamine (n-C18:1) [periplasm] -> 2-Acyl-sn-glycero-3-phosphoethanolamine (n-C18:1) [cytosol]. 2-Acyl-sn-glycero-3-phosphoethanolamine (n-C18:1) transporter via facilitated diffusion (periplasm), no gene assigned.
- 2-Acyl-sn-glycero-3-phosphoglycerol (n-C14:1) [periplasm] -> 2-Acyl-sn-glycero-3-phosphoglycerol (n-C14:1) [cytosol]. 2-Acyl-sn-glycero-3-phosphoglycerol (n-C14:1) transporter via facilitated diffusion (periplasm), no gene assigned.
- 2-Acyl-sn-glycero-3-phosphoglycerol (n-C16:0) [periplasm] -> 2-Acyl-sn-glycero-3-phosphoglycerol (n-C16:0) [cytosol]. 2-Acyl-sn-glycero-3-phosphoglycerol (n-C16:0) transporter via facilitated diffusion (periplasm), no gene assigned.
- 2-Acyl-sn-glycero-3-phosphoglycerol (n-C16:1) [periplasm] -> 2-Acyl-sn-glycero-3-phosphoglycerol (n-C16:1) [cytosol]. 2-Acyl-sn-glycero-3-phosphoglycerol (n-C16:1) transporter via facilitated diffusion (periplasm), no gene assigned.
- 2-Acyl-sn-glycero-3-phosphoglycerol (n-C18:0) [periplasm] -> 2-Acyl-sn-glycero-3-phosphoglycerol (n-C18:0) [cytosol]. 2-Acyl-sn-glycero-3-phosphoglycerol (n-C18:0) transporter via facilitated diffusion (periplasm), no gene assigned.
- 2-Acyl-sn-glycero-3-phosphoglycerol (n-C18:1) [periplasm] -> 2-Acyl-sn-glycero-3-phosphoglycerol (n-C18:1) [cytosol]. 2-Acyl-sn-glycero-3-phosphoglycerol (n-C18:1) transporter via facilitated diffusion (periplasm), no gene assigned.
- H+ [periplasm] + 2-Dehydro-D-gluconate [periplasm] -> H+ [cytosol] + 2-Dehydro-D-gluconate [cytosol]. 2DHGLCNkt tpp, encoded by WP_002513018.1.
- Sodium [periplasm] + 3-Methylbutanoic acid [periplasm] -> Sodium [cytosol] + 3-Methylbutanoic acid [cytosol]. Na+/Isovalerate symport (periplasm), no gene assigned.
- H+ [periplasm] + 3-Oxoadipate [periplasm] <-> H+ [cytosol] + 3-Oxoadipate [cytosol]. 3OXOADPt LPAREN pp RPAREN, encoded by WP_002530759.1.
- H+ [periplasm] + 4-Hydroxyphenylacetate [periplasm] -> H+ [cytosol] + 4-Hydroxyphenylacetate [cytosol]. 4 hydroxyphenylacetate transport in via proton symport periplasm, encoded by WP_002518313.1 or WP_002530663.1.
- N-Acetylneuraminate [periplasm] + H+ [periplasm] -> N-Acetylneuraminate [cytosol] + H+ [cytosol]. N-acetylneuraminate proton symport (periplasm), encoded by WP_002530678.1.
- Adenine [periplasm] + H+ [periplasm] <-> Adenine [cytosol] + H+ [cytosol]. Adenine transport via proton symport (reversible) (periplasm), encoded by WP_002518783.1.
- 2-Oxoglutarate [periplasm] + H+ [periplasm] <-> 2-Oxoglutarate [cytosol] + H+ [cytosol]. 2-oxoglutarate reversible transport via symport (periplasm), encoded by WP_002530759.1.
- ATP [cytosol] + H2O [cytosol] + D-Alanyl-D-alanine [periplasm] -> ADP [cytosol] + D-Alanyl-D-alanine [cytosol] + H+ [cytosol] + Phosphate [cytosol]. D-alanyl-D-alanine (DalaDala) transport via ABC system (periplasm), encoded by (WP_002516777.1 and WP_002516854.1 and WP_002516865.1 and WP_002530710.1 and WP_002531349.1) or (WP_002516777.1 and WP_002516854.1 and WP_002530710.1 and WP_002530776.1 and WP_002531290.1).
- L-Alanine [periplasm] + H+ [periplasm] -> L-Alanine [cytosol] + H+ [cytosol]. L-alanine transport in via proton symport (periplasm), encoded by WP_002518363.1.
- ATP [cytosol] + H2O [cytosol] + L-Arginine [periplasm] -> ADP [cytosol] + L-Arginine [cytosol] + H+ [cytosol] + Phosphate [cytosol]. L-arginine transport via ABC system (periplasm) (EC 3.6.3.21), encoded by WP_002518133.1 and WP_002530916.1.
- Agmatine [cytosol] + L-Arginine [periplasm] <-> L-Arginine [cytosol] + Agmatine [periplasm]. Arginine/agmatine antiport (periplasm), encoded by WP_002530809.1.
- Ornithine [cytosol] + L-Arginine [periplasm] <-> L-Arginine [cytosol] + Ornithine [periplasm]. Arginine/ornithine antiporter (periplasm), encoded by WP_002523617.1.
- Phosphoenolpyruvate [cytosol] + L-Ascorbate [periplasm] -> L-ascorbate-6-phosphate [cytosol] + Pyruvate [cytosol]. L-ascorbate transport via PEP:Pyr PTS (periplasm), no gene assigned.
- L-Asparagine [periplasm] + H+ [periplasm] <-> L-Asparagine [cytosol] + H+ [cytosol]. L-asparagine reversible transport via proton symport (periplasm), encoded by WP_002517164.1.
- L-Aspartate [periplasm] + 3 H+ [periplasm] -> L-Aspartate [cytosol] + 3 H+ [cytosol]. L-asparate transport via proton symport (3 H) (periplasm), encoded by WP_002515884.1.
- Beta-Alanine [periplasm] + H+ [periplasm] -> Beta-Alanine [cytosol] + H+ [cytosol]. Beta-alanine transport in via proton symport (periplasm), encoded by WP_002518363.1.
- H+ [periplasm] + Benzoate [periplasm] -> H+ [cytosol] + Benzoate [cytosol]. Benzoate transport in via proton symport (periplasm), encoded by WP_002517687.1.
- ATP [cytosol] + H2O [cytosol] + Calcium [periplasm] -> ADP [cytosol] + Calcium [cytosol] + H+ [cytosol] + Phosphate [cytosol]. Calcium transport via ABC system (periplasm) (EC 3.6.3.8), no gene assigned.
- Phosphoenolpyruvate [cytosol] + Cellobiose [extracellular space] -> Pyruvate [cytosol] + 6pgg c [cytosol]. Cellobiose transport via PEPPyr PTS, encoded by (WP_002513080.1 and WP_002531190.1 and WP_041444150.1) or (WP_002513080.1 and WP_002513567.1 and WP_002531190.1 and WP_014598857.1 and WP_041444150.1).
- ATP [cytosol] + H2O [cytosol] + Cys-Gly [periplasm] -> ADP [cytosol] + Cys-Gly [cytosol] + H+ [cytosol] + Phosphate [cytosol]. L-Cysteinylglycine (Cys-Gly) transport via ABC system (periplasm), encoded by WP_002516777.1 and WP_002516854.1 and WP_002530710.1 and WP_002530776.1 and WP_002531290.1.
- CO2 [periplasm] <-> CO2 [cytosol]. CO2 transporter via diffusion (periplasm), spontaneous (no gene).
- D-Carnitine [periplasm] + H+ [periplasm] <-> D-Carnitine [cytosol] + H+ [cytosol]. D-carnitine outward transport (H+ antiport), encoded by WP_002519187.1.
- L-Carnitine [periplasm] + H+ [periplasm] <-> L-Carnitine [cytosol] + H+ [cytosol]. L-carnitine outward transport (H+ antiport), encoded by WP_002519187.1.
- ATP [cytosol] + H2O [cytosol] + Crotonobetaine [periplasm] -> ADP [cytosol] + Crotonobetaine [cytosol] + H+ [cytosol] + Phosphate [cytosol]. Crotonobetaine transport via ABC system (periplasm), no gene assigned.
- Crotonobetaine [periplasm] + H+ [periplasm] <-> Crotonobetaine [cytosol] + H+ [cytosol]. Cronobetaine outward transport (H+ antiport), encoded by WP_002519187.1.
- ATP [cytosol] + L-Cysteine [cytosol] + H2O [cytosol] -> ADP [cytosol] + H+ [cytosol] + Phosphate [cytosol] + L-Cysteine [periplasm]. L-cysteine export via ABC system (cytoplasm to periplasm) (EC 3.6.3.21), encoded by (WP_009640290.1 and WP_049751729.1) or (WP_011183737.1 and WP_049751729.1).
- D-Alanine [periplasm] + H+ [periplasm] -> D-Alanine [cytosol] + H+ [cytosol]. D-alanine transport in via proton symport (periplasm), encoded by WP_002518363.1.
- H+ [periplasm] + D-Lactate [periplasm] <-> H+ [cytosol] + D-Lactate [cytosol]. D-lactate transport via proton symport (periplasm), encoded by WP_002530812.1.
- H+ [periplasm] + Deoxyribose [periplasm] <-> H+ [cytosol] + Deoxyribose [cytosol]. Deoxy D ribose transport via proton symport periplasm, encoded by WP_002531361.1.
- H+ [periplasm] + D-Serine [periplasm] -> H+ [cytosol] + D-Serine [cytosol]. D-serine transport in via proton symport (periplasm), encoded by WP_002518363.1.
- Ethanol [periplasm] <-> Ethanol [cytosol]. Ethanol reversible transport via diffusion (periplasm), spontaneous (no gene).
- ATP [cytosol] + CoA [cytosol] + H+ [periplasm] + Isobutyrate [periplasm] -> AMP [cytosol] + H+ [cytosol] + Diphosphate [cytosol] + Isobutyryl-CoA [cytosol]. Fatty-acid--CoA ligase (isobutanoate transport via vectoral Co-A coupling), no gene assigned.
- GTP [cytosol] + H2O [cytosol] + Fe2+ [periplasm] -> Fe2+ [cytosol] + GDP [cytosol] + H+ [cytosol] + Phosphate [cytosol]. Iron (II) transport via ABC system (GTP) (periplasm), encoded by WP_002524992.1.
- GTP [cytosol] + H2O [cytosol] + Fe3+ [periplasm] -> Fe3+ [cytosol] + GDP [cytosol] + H+ [cytosol] + Phosphate [cytosol]. Iron (III) transport via ABC system (GTP) (periplasm), encoded by WP_002524992.1.
- Fumarate [periplasm] + 3 H+ [periplasm] -> Fumarate [cytosol] + 3 H+ [cytosol]. Fumarate transport via proton symport (3 H) (periplasm), encoded by WP_002515884.1.
- Succinate [cytosol] + Fumarate [periplasm] <-> Fumarate [cytosol] + Succinate [periplasm]. Succinate:fumarate antiporter (periplasm), encoded by WP_002515884.1.
- 3 H+ [periplasm] + Succinate [periplasm] -> 3 H+ [cytosol] + Succinate [cytosol]. Succintate transport via proton symport (3 H) (periplasm), encoded by WP_002515884.1.
- Succinate [cytosol] + H+ [periplasm] -> H+ [cytosol] + Succinate [periplasm]. Succinate transport out via proton antiport (periplasm), no gene assigned.
- ATP [cytosol] + H2O [cytosol] + Glycerophosphoglycerol [periplasm] -> ADP [cytosol] + Glycerophosphoglycerol [cytosol] + H+ [cytosol] + Phosphate [cytosol]. Sn-glycerol-3-phosphoglycerol transport via ABC system (periplasm), no gene assigned.
- L-Galactonate [periplasm] + H+ [periplasm] -> L-Galactonate [cytosol] + H+ [cytosol]. L-galactonate transport via proton symport (periplasm), encoded by WP_002530663.1.
- D-Galactose [periplasm] + H+ [periplasm] -> D-Galactose [cytosol] + H+ [cytosol]. D-galactose transport in via proton symport (periplasm), encoded by WP_002516856.1.
- D-Gluconate [periplasm] + H+ [periplasm] <-> D-Gluconate [cytosol] + H+ [cytosol]. D-gluconate transport via proton symport, reversible (periplasm), encoded by WP_002530955.1.
- D-Glucose [periplasm] + H+ [periplasm] -> D-Glucose [cytosol] + H+ [cytosol]. D-glucose transport in via proton symport (periplasm), encoded by WP_002516856.1.
- ATP [cytosol] + H2O [cytosol] + L-Glutamine [periplasm] -> ADP [cytosol] + L-Glutamine [cytosol] + H+ [cytosol] + Phosphate [cytosol]. L-glutamine transport via ABC system (periplasm) (EC 3.6.3.21), encoded by WP_002518133.1 and WP_002530916.1.
- Glycine betaine [periplasm] + H+ [periplasm] -> Glycine betaine [cytosol] + H+ [cytosol]. Glycine betaine transport via proton symport (periplasm), encoded by WP_002519187.1.
- ATP [cytosol] + H2O [cytosol] + Glycerol 3-phosphate [periplasm] -> ADP [cytosol] + Glycerol 3-phosphate [cytosol] + H+ [cytosol] + Phosphate [cytosol]. Sn-Glycerol 3-phosphate transport via ABC system (periplasm) (EC 3.6.3.20), no gene assigned.
- Glycolate [periplasm] + H+ [periplasm] <-> Glycolate [cytosol] + H+ [cytosol]. Glycolate transport via proton symport, reversible (periplasm), encoded by WP_002530812.1.
- Glycerol [cytosol] <-> Glycerol [periplasm]. Glycerol transport via channel (periplasm), spontaneous (no gene).
- Glycine [periplasm] + H+ [periplasm] -> Glycine [cytosol] + H+ [cytosol]. Glycine transport in via proton symport (periplasm), encoded by WP_002518363.1.
- H2O [periplasm] <-> H2O [cytosol]. H2O transport via diffusion (periplasm), spontaneous (no gene).
- Hydrogen sulfide [cytosol] -> Hydrogen sulfide [periplasm]. H2s transport (periplasm), spontaneous (no gene).
- H2 [periplasm] <-> H2 [cytosol]. Hydrogen transport diffusion (periplasm), spontaneous (no gene).
- H+ [periplasm] + Hexanoate (n-C6:0) [periplasm] <-> H+ [cytosol] + Hexanoate (n-C6:0) [cytosol]. Hexanoate transport via proton symport, reversible (periplasm), no gene assigned.
- ATP [cytosol] + H2O [cytosol] + L-Histidine [periplasm] -> ADP [cytosol] + H+ [cytosol] + L-Histidine [cytosol] + Phosphate [cytosol]. L-histidine transport via ABC system (periplasm) (EC 3.6.3.21), encoded by WP_002518133.1 and WP_002530916.1.
- H+ [periplasm] + L-Histidine [periplasm] <-> H+ [cytosol] + L-Histidine [cytosol]. L-histidine reversible transport via proton symport (periplasm), encoded by WP_002517916.1.
- Myo-Inositol [periplasm] + Sodium [periplasm] -> Myo-Inositol [cytosol] + Sodium [cytosol]. Na+/myo-inositol symporter (periplasm), encoded by WP_041444198.1.
- H+ [periplasm] + L-Lactate [periplasm] <-> H+ [cytosol] + L-Lactate [cytosol]. L-lactate reversible transport via proton symport (periplasm), encoded by WP_002530812.1.
- ATP [cytosol] + H2O [cytosol] + L-Lysine [periplasm] -> ADP [cytosol] + H+ [cytosol] + L-Lysine [cytosol] + Phosphate [cytosol]. L-lysine transport via ABC system (periplasm) (EC 3.6.3.21), encoded by WP_002518133.1 and WP_002530916.1.
- H+ [periplasm] + L-Lysine [periplasm] -> H+ [cytosol] + L-Lysine [cytosol]. L-lysine transport in via proton symport (periplasm), encoded by WP_002515207.1.
- 3 H+ [periplasm] + L-Malate [periplasm] -> 3 H+ [cytosol] + L-Malate [cytosol]. Malate transport via proton symport (3 H) (periplasm), encoded by WP_002515884.1.
- Methanol [periplasm] <-> Methanol [cytosol]. Methanol reversible transport via diffusion (periplasm), spontaneous (no gene).
- H+ [periplasm] + Mn2+ [periplasm] -> H+ [cytosol] + Mn2+ [cytosol]. Manganese (Mn+2) transport in via proton symport (periplasm), encoded by WP_002547755.1.
- H+ [periplasm] + Nitrate [periplasm] -> H+ [cytosol] + Nitrate [cytosol]. Nitrate transport in via proton symport (periplasm), encoded by WP_002530906.1.
- ATP [cytosol] + H2O [cytosol] + 1,2-didodecanoyl-sn-glycerol 3-phosphate [cytosol] -> ADP [cytosol] + H+ [cytosol] + Phosphate [cytosol] + 1,2-didodecanoyl-sn-glycerol 3-phosphate [periplasm]. Phosphatidate transport via ABC system (n-C12:0, periplasm), encoded by WP_011183617.1.
- ATP [cytosol] + H2O [cytosol] + 1,2-ditetradecanoyl-sn-glycerol 3-phosphate [cytosol] -> ADP [cytosol] + H+ [cytosol] + Phosphate [cytosol] + 1,2-ditetradecanoyl-sn-glycerol 3-phosphate [periplasm]. Phosphatidate transport via ABC system (n-C14:0, periplasm), encoded by WP_011183617.1.
- ATP [cytosol] + H2O [cytosol] + 1,2-dihexadecanoyl-sn-glycerol 3-phosphate [cytosol] -> ADP [cytosol] + H+ [cytosol] + Phosphate [cytosol] + 1,2-dihexadecanoyl-sn-glycerol 3-phosphate [periplasm]. Phosphatidate transport via ABC system (n-C16:0, periplasm), encoded by WP_011183617.1.
- ATP [cytosol] + H2O [cytosol] + Phosphatidylethanolamine (didodecanoyl, n-C12:0) [cytosol] -> ADP [cytosol] + H+ [cytosol] + Phosphate [cytosol] + Phosphatidylethanolamine (didodecanoyl, n-C12:0) [periplasm]. Phosphatidylethanolamine transport via ABC system (n-C12:0, periplasm), encoded by WP_002530808.1 or WP_011183617.1.
- ATP [cytosol] + H2O [cytosol] + Phosphatidylethanolamine (ditetradecanoyl, n-C14:0) [cytosol] -> ADP [cytosol] + H+ [cytosol] + Phosphate [cytosol] + Phosphatidylethanolamine (ditetradecanoyl, n-C14:0) [periplasm]. Phosphatidylethanolamine transport via ABC system (n-C14:0, periplasm), encoded by WP_011183617.1.
- ATP [cytosol] + H2O [cytosol] + Phosphatidylethanolamine (ditetradec-7-enoyl, n-C14:1) [cytosol] -> ADP [cytosol] + H+ [cytosol] + Phosphate [cytosol] + Phosphatidylethanolamine (ditetradec-7-enoyl, n-C14:1) [periplasm]. Phosphatidylethanolamine transport via ABC system (n-C14:1, periplasm), encoded by WP_011183617.1.
- ATP [cytosol] + H2O [cytosol] + Phosphatidylethanolamine (dihexadecanoyl, n-C16:0) [cytosol] -> ADP [cytosol] + H+ [cytosol] + Phosphate [cytosol] + Phosphatidylethanolamine (dihexadecanoyl, n-C16:0) [periplasm]. Phosphatidylethanolamine transport via ABC system (n-C16:0, periplasm), encoded by WP_002530808.1 or WP_011183617.1.
- ATP [cytosol] + H2O [cytosol] + Phosphatidylethanolamine (dihexadec-9enoyl, n-C16:1) [cytosol] -> ADP [cytosol] + H+ [cytosol] + Phosphate [cytosol] + Phosphatidylethanolamine (dihexadec-9enoyl, n-C16:1) [periplasm]. Phosphatidylethanolamine transport via ABC system (n-C16:1, periplasm), encoded by WP_002530808.1 or WP_011183617.1.
- ATP [cytosol] + H2O [cytosol] + Phosphatidylethanolamine (dioctadecanoyl, n-C18:0) [cytosol] -> ADP [cytosol] + H+ [cytosol] + Phosphate [cytosol] + Phosphatidylethanolamine (dioctadecanoyl, n-C18:0) [periplasm]. Phosphatidylethanolamine transport via ABC system (n-C18:0, periplasm), encoded by WP_002530808.1 or WP_011183617.1.
- ATP [cytosol] + H2O [cytosol] + Phosphatidylethanolamine (dioctadec-11-enoyl, n-C18:1) [cytosol] -> ADP [cytosol] + H+ [cytosol] + Phosphate [cytosol] + Phosphatidylethanolamine (dioctadec-11-enoyl, n-C18:1) [periplasm]. Phosphatidylethanolamine transport via ABC system (n-C18:1, periplasm), encoded by WP_002530808.1 or WP_011183617.1.
- ATP [cytosol] + H2O [cytosol] + Phosphatidylglycerol (didodecanoyl, n-C12:0) [cytosol] -> ADP [cytosol] + H+ [cytosol] + Phosphate [cytosol] + Phosphatidylglycerol (didodecanoyl, n-C12:0) [periplasm]. Phosphatidylglycerol transport via ABC system (n-C12:0, periplasm), encoded by WP_011183617.1.
- ATP [cytosol] + H2O [cytosol] + Phosphatidylglycerol (ditetradecanoyl, n-C14:0) [cytosol] -> ADP [cytosol] + H+ [cytosol] + Phosphate [cytosol] + Phosphatidylglycerol (ditetradecanoyl, n-C14:0) [periplasm]. Phosphatidylglycerol transport via ABC system (n-C14:0, periplasm), encoded by WP_011183617.1.
- ATP [cytosol] + H2O [cytosol] + Phosphatidylglycerol (ditetradec-7-enoyl, n-C14:1) [cytosol] -> ADP [cytosol] + H+ [cytosol] + Phosphate [cytosol] + Phosphatidylglycerol (ditetradec-7-enoyl, n-C14:1) [periplasm]. Phosphatidylglycerol transport via ABC system (n-C14:1, periplasm), encoded by WP_011183617.1.
- ATP [cytosol] + H2O [cytosol] + Phosphatidylglycerol (dihexadecanoyl, n-C16:0) [cytosol] -> ADP [cytosol] + H+ [cytosol] + Phosphate [cytosol] + Phosphatidylglycerol (dihexadecanoyl, n-C16:0) [periplasm]. Phosphatidylglycerol transport via ABC system (n-C16:0, periplasm), encoded by WP_011183617.1.
- ATP [cytosol] + H2O [cytosol] + Phosphatidylglycerol (dihexadec-9-enoyl, n-C16:1) [cytosol] -> ADP [cytosol] + H+ [cytosol] + Phosphate [cytosol] + Phosphatidylglycerol (dihexadec-9-enoyl, n-C16:1) [periplasm]. Phosphatidylglycerol transport via ABC system (n-C16:1, periplasm), encoded by WP_011183617.1.
- ATP [cytosol] + H2O [cytosol] + Phosphatidylglycerol (dioctadecanoyl, n-C18:0) [cytosol] -> ADP [cytosol] + H+ [cytosol] + Phosphate [cytosol] + Phosphatidylglycerol (dioctadecanoyl, n-C18:0) [periplasm]. Phosphatidylglycerol transport via ABC system (n-C18:0, periplasm), encoded by WP_011183617.1.
- ATP [cytosol] + H2O [cytosol] + Phosphatidylglycerol (dioctadec-11-enoyl, n-C18:1) [cytosol] -> ADP [cytosol] + H+ [cytosol] + Phosphate [cytosol] + Phosphatidylglycerol (dioctadec-11-enoyl, n-C18:1) [periplasm]. Phosphatidylglycerol transport via ABC system (n-C18:1, periplasm), encoded by WP_011183617.1.
- ATP [cytosol] + H2O [cytosol] + Phosphatidylglycerophosphate (dihexadecanoyl, n-C16:0) [cytosol] -> ADP [cytosol] + H+ [cytosol] + Phosphate [cytosol] + Phosphatidylglycerophosphate (dihexadecanoyl, n-C16:0) [periplasm]. Phosphatidylglycerophosphate transport via ABC system (n-C16:0, periplasm), encoded by WP_002530808.1 or WP_011183617.1.
- ATP [cytosol] + H2O [cytosol] + Protoheme [cytosol] -> ADP [cytosol] + H+ [cytosol] + Phosphate [cytosol] + Protoheme [periplasm]. Protoheme transport via ABC system (periplasm) (EC 3.6.3.41), no gene assigned.
- H+ [periplasm] + L-Phenylalanine [periplasm] <-> H+ [cytosol] + L-Phenylalanine [cytosol]. L-phenylalanine reversible transport via proton symport (periplasm), encoded by WP_002517916.1 or WP_002530685.1.
- Sodium [periplasm] + Propionate (n-C3:0) [periplasm] -> Sodium [cytosol] + Propionate (n-C3:0) [cytosol]. Na+/Propionate symporter (periplasm), no gene assigned.
- ATP [cytosol] + H2O [cytosol] + L-Prolinylglycine [periplasm] -> ADP [cytosol] + H+ [cytosol] + Phosphate [cytosol] + L-Prolinylglycine [cytosol]. L-Prolinylglycine (Pro-Gly) transport via ABC system (periplasm), encoded by WP_002516777.1 and WP_002516854.1 and WP_002530710.1 and WP_002530776.1 and WP_002531290.1.
- H+ [periplasm] + L-Proline [periplasm] <-> H+ [cytosol] + L-Proline [cytosol]. L-proline reversible transport via proton symport (periplasm), encoded by WP_002517916.1 or WP_002519187.1.
- ATP [cytosol] + H2O [cytosol] + Putrescine [periplasm] -> ADP [cytosol] + H+ [cytosol] + Phosphate [cytosol] + Putrescine [cytosol]. Putrescine transport via ABC system (periplasm) (EC 3.6.3.31), encoded by WP_009640165.1.
- H+ [periplasm] + Putrescine [periplasm] -> H+ [cytosol] + Putrescine [cytosol]. Putrescine transport in via proton symport, encoded by WP_002515487.1.
- ATP [cytosol] + H2O [cytosol] + D-Ribose [periplasm] -> ADP [cytosol] + H+ [cytosol] + Phosphate [cytosol] + D-Ribose [cytosol]. D-ribose transport via ABC system (periplasm) (EC 3.6.3.17), encoded by WP_002515909.1 and WP_002516055.1 and WP_002530864.1 and WP_002530865.1.
- H+ [periplasm] + L-Serine [periplasm] <-> H+ [cytosol] + L-Serine [cytosol]. L-serine reversible transport via proton symport (periplasm), encoded by WP_002518677.1.
- H+ [periplasm] + L-Tryptophan [periplasm] <-> H+ [cytosol] + L-Tryptophan [cytosol]. L-tryptophan reversible transport via proton symport (periplasm), encoded by WP_002517916.1.
- H+ [periplasm] + L-Tyrosine [periplasm] <-> H+ [cytosol] + L-Tyrosine [cytosol]. L-tyrosine reversible transport via proton symport (periplasm), encoded by WP_002517916.1 or WP_002530685.1.
- H+ [periplasm] + Uracil [periplasm] -> H+ [cytosol] + Uracil [cytosol]. Uracil transport in via proton symport (periplasm), encoded by WP_011183691.1.
- H+ [periplasm] + D Arabinose [periplasm] -> H+ [cytosol] + D Arabinose [cytosol]. D-arabinose transport via proton symport (periplasm), no gene assigned.
- H+ [periplasm] + D Arabinose [cytosol] -> H+ [cytosol] + D Arabinose [periplasm]. D-arabinose transport via proton antiport (periplasm), encoded by WP_002515911.1.
- ATP [cytosol] + Reduced glutathione [cytosol] + H2O [cytosol] -> ADP [cytosol] + H+ [cytosol] + Phosphate [cytosol] + Reduced glutathione [periplasm]. Glutathione export via ABC system (cytoplasm to periplasm), encoded by (WP_009640290.1 and WP_049751729.1) or (WP_011183737.1 and WP_049751729.1).
- ATP [cytosol] + H2O [cytosol] + Reduced glutathione [periplasm] -> ADP [cytosol] + Reduced glutathione [cytosol] + H+ [cytosol] + Phosphate [cytosol]. Reduced glutathione via ABC system (periplasm), encoded by (WP_002516777.1 and WP_002530710.1 and WP_002530712.1 and WP_002531349.1) or (WP_002516777.1 and WP_002530710.1 and WP_002530776.1 and WP_002531349.1).
- L-Threonine [cytosol] + H+ [periplasm] -> H+ [cytosol] + L-Threonine [periplasm]. L-threonine efflux transport via proton antiport (periplasm), encoded by WP_002531432.1.
- H+ [periplasm] + L-Threonine [periplasm] <-> H+ [cytosol] + L-Threonine [cytosol]. L-threonine reversible transport via proton symport (periplasm), no gene assigned.

Genes: WP_002513018.1, WP_002530759.1, WP_002518313.1, WP_002530663.1, WP_002530678.1, WP_002518783.1, WP_002516777.1, WP_002516854.1, WP_002516865.1, WP_002530710.1, WP_002531349.1, WP_002530776.1, WP_002531290.1, WP_002518363.1, WP_002518133.1, WP_002530916.1, WP_002530809.1, WP_002523617.1, WP_002517164.1, WP_002515884.1, WP_002517687.1, WP_002513080.1, WP_002531190.1, WP_041444150.1, WP_002513567.1, WP_014598857.1, WP_002519187.1, WP_009640290.1, WP_049751729.1, WP_011183737.1, WP_002515911.1, WP_002530812.1, WP_002531361.1, WP_002524992.1, WP_002516856.1, WP_002530955.1, WP_002530712.1, WP_002517916.1, WP_041444198.1, WP_002515207.1, WP_002547755.1, WP_002530906.1, WP_011183617.1, WP_002530808.1, WP_002530685.1, WP_009640165.1, WP_002515487.1, WP_002515909.1, WP_002516055.1, WP_002530864.1, WP_002530865.1, WP_002518677.1, WP_002531432.1, WP_011183691.1

Subsystem: Transport, Inner Membrane